One subsystem of Achromobacter xylosoxidans GCA_025426095.1 (cristalzucsd/Achromobacter_xylosoxidans), a genome-scale metabolic model of Achromobacter xylosoxidans: 112 reactions and 65 genes.
The model file names no subsystems; reactions are grouped by the subsystem or pathway that their identifiers have in BiGG, VMH, KEGG or MetaCyc, so a group may be only a fragment of its pathway.

1. Phosphoglucosamine mutase, EC 5.4.2.10
   D-Glucosamine 1-phosphate <-> D-Glucosamine 6-phosphate  (cytoplasm)
   Genes: G_UXL03869__46__1

2. UTP-glucose-1-phosphate uridylyltransferase (irreversible), EC 2.7.7.9, 2.7.7.64
   H+ + UTP + D-Glucose 1-phosphate -> Diphosphate + UDPglucose  (cytoplasm)
   Genes: G_UXL06232__46__1

3. UDPglucose 6-dehydrogenase, EC 1.1.1.22
   2 NAD+ + UDPglucose + H2O -> 3 H+ + 2 NADH + UDP-D-glucuronate  (cytoplasm)
   Genes: G_UXL05431__46__1 or G_UXL07911__46__1

4. Undecaprenyl-phosphate glucose phosphotransferase
   UDPglucose + Undecaprenyl phosphate <-> Undecaprenol-diphosphate-glucose + UMP  (cytoplasm)
   Genes: G_UXL03503__46__1

5. Glucosamine-1-phosphate N-acetyltransferase, EC 2.3.1.4, 2.3.1.157
   D-Glucosamine 1-phosphate + Acetyl-CoA -> H+ + N-Acetyl-D-glucosamine 1-phosphate + CoA  (cytoplasm)
   Genes: G_UXL05429__46__1

6. UDP-N-acetylglucosamine diphosphorylase, EC 2.7.7.23
   H+ + N-Acetyl-D-glucosamine 1-phosphate + UTP -> Diphosphate + UDP-N-acetyl-D-glucosamine  (cytoplasm)
   Genes: G_UXL05429__46__1

7. UDP-N-acetylglucosamine 1-carboxyvinyltransferase, EC 2.5.1.7
   Phosphoenolpyruvate + UDP-N-acetyl-D-glucosamine -> Phosphate + UDP-N-acetyl-3-O-(1-carboxyvinyl)-D-glucosamine  (cytoplasm)
   Genes: G_UXL02857__46__1 or G_UXL05387__46__1

8. UDP-N-acetylenolpyruvoylglucosamine reductase, EC 1.3.1.98
   H+ + UDP-N-acetyl-3-O-(1-carboxyvinyl)-D-glucosamine + NADPH -> UDP-N-acetylmuramate + NADP+  (cytoplasm)
   Genes: G_UXL06353__46__1

9. UDP-N-acetylmuramoyl-L-alanine synthetase, EC 6.3.2.8
   UDP-N-acetylmuramate + ATP + L-Alanine -> H+ + ADP + Phosphate + UDP-N-acetylmuramoyl-L-alanine  (cytoplasm)
   Genes: G_UXL06018__46__1

10. UDP-N-acetylmuramoyl-L-alanyl-D-glutamate synthetase, EC 6.3.2.9
   ATP + UDP-N-acetylmuramoyl-L-alanine + D-Glutamate -> H+ + ADP + Phosphate + UDP-N-acetylmuramoyl-L-alanyl-D-glutamate  (cytoplasm)
   Genes: G_UXL06015__46__1

11. UDP-N-acetylmuramoyl-L-alanyl-D-glutamyl-meso-2,6-diaminopimelate synthetase, EC 6.3.2.13
   ATP + Meso-2,6-Diaminoheptanedioate + UDP-N-acetylmuramoyl-L-alanyl-D-glutamate -> H+ + ADP + Phosphate + UDP-N-acetylmuramoyl-L-alanyl-D-gamma-glutamyl-meso-2,6-diaminopimelate  (cytoplasm)
   Genes: G_UXL06013__46__1

12. UDP-N-acetylmuramoyl-L-alanyl-D-glutamyl-meso-2,6-diaminopimeloyl-D-alanyl-D-alanine synthetase, EC 6.3.2.10
   ATP + UDP-N-acetylmuramoyl-L-alanyl-D-gamma-glutamyl-meso-2,6-diaminopimelate + D-Alanyl-D-alanine -> H+ + ADP + Phosphate + UDP-N-acetylmuramoyl-L-alanyl-D-glutamyl-meso-2,6-diaminopimeloyl-D-alanyl-D-alanine  (cytoplasm)
   Genes: G_UXL06013__46__1

13. Phospho-N-acetylmuramoyl-pentapeptide-transferase (meso-2,6-diaminopimelate), EC 2.7.8.13
   UDP-N-acetylmuramoyl-L-alanyl-D-glutamyl-meso-2,6-diaminopimeloyl-D-alanyl-D-alanine + Undecaprenyl phosphate -> UMP + Undecaprenyl-diphospho-N-acetylmuramoyl-L-alanyl-D-glutamyl-meso-2,6-diaminopimeloyl-D-alanyl-D-alanine  (cytoplasm)
   Genes: G_UXL06014__46__1

14. UDP-N-acetylglucosamine-N-acetylmuramyl-(pentapeptide)pyrophosphoryl-undecaprenol N-acetylglucosamine transferase, EC 2.4.1.227
   Undecaprenyl-diphospho-N-acetylmuramoyl-L-alanyl-D-glutamyl-meso-2,6-diaminopimeloyl-D-alanyl-D-alanine + UDP-N-acetyl-D-glucosamine -> H+ + Undecaprenyl-diphospho-N-acetylmuramoyl-(N-acetylglucosamine)-L-ala-D-glu-meso-2,6-diaminopimeloyl-D-ala-D-ala + UDP  (cytoplasm)
   Genes: G_UXL06017__46__1

15. UDP-N-acetylglucosamine:undecaprenylphosphate N-acetylglucosamine -1-phosphate transferase
   UDP-N-acetyl-D-glucosamine + Undecaprenyl phosphate -> UMP + Undecaprenyl diphospho N-acetyl-glucosamine  (cytoplasm)
   Genes: G_UXL04418__46__1

16. UDP-N-acetylglucosamine 2-epimerase, EC 5.1.3.14
   UDP-N-acetyl-D-glucosamine <-> UDP-N-acetyl-D-mannosamine  (cytoplasm)
   Genes: G_UXL06782__46__1

17. UDP-N-acetyl-D-mannosamine oxidoreductase, EC 1.1.1.336
   2 NAD+ + UDP-N-acetyl-D-mannosamine + H2O -> 3 H+ + UDP-N-acetyl-D-mannosaminouronate + 2 NADH  (cytoplasm)
   Genes: G_UXL04417__46__1

18. Mannose-1-phosphate guanylyltransferase (GDP), EC 2.7.7.22
   H+ + D-Mannose 1-phosphate + GDP -> Phosphate + GDP-D-mannose  (cytoplasm)
   Genes: G_UXL03505__46__1

19. GDP-D-mannose dehydratase, EC 4.2.1.47
   GDP-D-mannose -> H2O + GDP-4-dehydro-6-deoxy-D-mannose  (cytoplasm)
   Genes: G_UXL03507__46__1

20. GDP-4-dehydro-6-deoxy-D-mannose epimerase, EC 5
   GDP-4-dehydro-6-deoxy-D-mannose -> GDP-4-oxo-L-fucose  (cytoplasm)
   Genes: G_UXL03508__46__1

21. GDP-4-oxo-L-fucose reductase, EC 1.1.1.271
   H+ + GDP-4-oxo-L-fucose + NADPH -> NADP+ + GDP-L-fucose  (cytoplasm)
   Genes: G_UXL03508__46__1

22. GDP-mannose mannosyl hydrolase
   GDP-D-mannose + H2O -> H+ + GDP + D-Mannose  (cytoplasm)
   Genes: G_UXL03504__46__1

23. Myo-inositol 1-phosphatase, EC 3.1.3.25
   1D-myo-Inositol 1-phosphate + H2O -> Phosphate + Myo-Inositol  (cytoplasm)
   Genes: G_UXL06040__46__1 or G_UXL03586__46__1

24. Fatty-acid-CoA ligase (hexadecanoate transport via vectoral Co-A coupling)
   Hexadecanoate (n-C16:0) [periplasm] + H+ [periplasm] + ATP [cytoplasm] + CoA [cytoplasm] -> H+ [cytoplasm] + Diphosphate [cytoplasm] + Palmitoyl-CoA (n-C16:0CoA) [cytoplasm] + AMP [cytoplasm]
   Genes: G_UXL06039__46__1 or G_UXL06105__46__1 or G_UXL06188__46__1 or G_UXL07491__46__1 or G_UXL07505__46__1 or G_UXL02350__46__1 or G_UXL02664__46__1 or G_UXL02974__46__1 or G_UXL03255__46__1 or G_UXL08256__46__1 or G_UXL03527__46__1 or G_UXL03769__46__1 or G_UXL03769__46__1 or G_UXL03908__46__1 or G_UXL04749__46__1 or G_UXL04895__46__1

25. Fatty-acid-CoA thioesterase (hexadecanoate), EC 3.1.2.22, 3.1.2.2
   Palmitoyl-CoA (n-C16:0CoA) + H2O -> H+ + Hexadecanoate (n-C16:0) + CoA  (cytoplasm)
   Genes: G_UXL05525__46__1

26. Acyl-[acyl-carrier-protein] synthetase  (n-C16:0), EC 6.2.1.20
   ATP + Hexadecanoate (n-C16:0) + Acyl carrier protein -> Diphosphate + AMP + Palmitoyl-ACP (n-C16:0ACP)  (cytoplasm)
   Genes: G_UXL08144__46__1

27. 3-oxoacyl-[acyl-carrier-protein] synthase (n-C18:0), EC 2.3.1.41
   H+ + Malonyl-[acyl-carrier protein] + Palmitoyl-ACP (n-C16:0ACP) -> 3-Oxooctadecanoyl-[acyl-carrier protein] + CO2 + Acyl carrier protein  (cytoplasm)
   Genes: G_UXL07350__46__1 or G_UXL07353__46__1 or G_UXL05016__46__1

28. 3-oxoacyl-[acyl-carrier-protein] reductase (n-C18:0), EC 1.1.1.100
   H+ + NADPH + 3-Oxooctadecanoyl-[acyl-carrier protein] <-> (R)-3-Hydroxyoctadecanoyl-[acyl-carrier protein] + NADP+  (cytoplasm)
   Genes: G_UXL06644__46__1 or G_UXL07351__46__1

29. 3-hydroxyacyl-[acyl-carrier-protein] dehydratase (n-C18:0), EC 4.2.1.61, 4.2.1.-, 2.3.1.-
   (R)-3-Hydroxyoctadecanoyl-[acyl-carrier protein] -> Trans-octadec-2-enoyl-[acyl-carrier protein] + H2O  (cytoplasm)
   Genes: G_UXL07699__46__1

30. Enoyl-[acyl-carrier-protein] reductase (NADH) (n-C18:0), EC 1.3.1.9
   H+ + Trans-octadec-2-enoyl-[acyl-carrier protein] + NADH -> NAD+ + Octadecanoyl-ACP (n-C18:0ACP)  (cytoplasm)
   Genes: G_UXL05932__46__1 or G_UXL07851__46__1 or G_UXL03987__46__1

31. Enoyl-[acyl-carrier-protein] reductase (NADPH) (n-C18:0), EC 1.3.1.10
   H+ + Trans-octadec-2-enoyl-[acyl-carrier protein] + NADPH -> NADP+ + Octadecanoyl-ACP (n-C18:0ACP)  (cytoplasm)
   Genes: G_UXL03796__46__1 or G_UXL03988__46__1

32. Acyl-[acyl-carrier-protein] synthetase (n-C14:0), EC 6.2.1.20
   ATP + Tetradecanoate (n-C14:0) + Acyl carrier protein -> Diphosphate + AMP + Myristoyl-ACP (n-C14:0ACP)  (cytoplasm)
   Genes: G_UXL08144__46__1

33. 3-oxoacyl-[acyl-carrier-protein] synthase (n-C16:0), EC 2.3.1.86
   H+ + Malonyl-[acyl-carrier protein] + Myristoyl-ACP (n-C14:0ACP) -> 3-Oxohexadecanoyl-[acyl-carrier protein] + CO2 + Acyl carrier protein  (cytoplasm)
   Genes: G_UXL06645__46__1

34. 3-oxoacyl-[acyl-carrier-protein] reductase (n-C16:0), EC 2.3.1.86, 2.3.1.-, 2.3.1.85, 1.1.1.100
   H+ + NADPH + 3-Oxohexadecanoyl-[acyl-carrier protein] <-> NADP+ + R-3-hydroxypalmitoyl-[acyl-carrier protein]  (cytoplasm)
   Genes: G_UXL06644__46__1

35. 3-hydroxyacyl-[acyl-carrier-protein] dehydratase (n-C16:0), EC 2.3.1.85, 2.3.1.86, 4.2.1.61, 4.2.1.59, 2.3.1.-
   R-3-hydroxypalmitoyl-[acyl-carrier protein] -> Trans-Hexadec-2-enoyl-[acyl-carrier protein] + H2O  (cytoplasm)
   Genes: G_UXL07352__46__1 or G_UXL07699__46__1

36. Enoyl-[acyl-carrier-protein] reductase (NADH) (n-C16:0), EC 1.3.1.9
   H+ + Trans-Hexadec-2-enoyl-[acyl-carrier protein] + NADH -> NAD+ + Palmitoyl-ACP (n-C16:0ACP)  (cytoplasm)
   Genes: G_UXL05932__46__1 or G_UXL07851__46__1 or G_UXL03987__46__1

37. Enoyl-[acyl-carrier-protein] reductase (NADPH) (n-C16:0), EC 1.3.1.10
   H+ + Trans-Hexadec-2-enoyl-[acyl-carrier protein] + NADPH -> NADP+ + Palmitoyl-ACP (n-C16:0ACP)  (cytoplasm)
   Genes: G_UXL03987__46__1

38. Acyl-[acyl-carrier-protein] synthetase  (n-C14:1), EC 6.2.1.20
   ATP + Tetradecenoate (n-C14:1) + Acyl carrier protein -> Cis-tetradec-7-enoyl-[acyl-carrier protein] (n-C14:1) + Diphosphate + AMP  (cytoplasm)
   Genes: G_UXL08144__46__1

39. 3-oxoacyl-[acyl-carrier-protein] synthase (n-C16:1), EC 2.3.1.41
   H+ + Cis-tetradec-7-enoyl-[acyl-carrier protein] (n-C14:1) + Malonyl-[acyl-carrier protein] -> 3-oxo-cis-palm-9-eoyl-[acyl-carrier protein] + CO2 + Acyl carrier protein  (cytoplasm)
   Genes: G_UXL07350__46__1 or G_UXL07353__46__1 or G_UXL05016__46__1

40. 3-oxoacyl-[acyl-carrier-protein] reductase (n-C16:1), EC 1.1.1.100
   H+ + 3-oxo-cis-palm-9-eoyl-[acyl-carrier protein] + NADPH -> (R)-3-hydroxy-cis-palm-9-eoyl-[acyl-carrier protein] + NADP+  (cytoplasm)
   Genes: G_UXL06644__46__1 or G_UXL07351__46__1

41. 3-hydroxyacyl-[acyl-carrier-protein] dehydratase (n-C16:1), EC 4.2.1.61
   (R)-3-hydroxy-cis-palm-9-eoyl-[acyl-carrier protein] -> Trans-3-cis-9-palmitoleoyl-[acyl-carrier protein] + H2O  (cytoplasm)
   Genes: G_UXL07699__46__1

42. Enoyl-[acyl-carrier-protein] reductase (NADH) (n-C16:1), EC 1.3.1.9
   H+ + Trans-3-cis-9-palmitoleoyl-[acyl-carrier protein] + NADH -> NAD+ + Cis-hexadec-9-enoyl-[acyl-carrier protein] (n-C16:1)  (cytoplasm)
   Genes: G_UXL05932__46__1 or G_UXL07851__46__1 or G_UXL03987__46__1

43. 3-oxoacyl-[acyl-carrier-protein] synthase (n-C18:1), EC 2.3.1.179
   H+ + Cis-hexadec-9-enoyl-[acyl-carrier protein] (n-C16:1) + Malonyl-[acyl-carrier protein] -> 3-oxo-cis-vacc-11-enoyl-[acyl-carrier protein] + CO2 + Acyl carrier protein  (cytoplasm)
   Genes: G_UXL06645__46__1

44. 3-oxoacyl-[acyl-carrier-protein] reductase (n-C18:1), EC 1.1.1.100
   H+ + 3-oxo-cis-vacc-11-enoyl-[acyl-carrier protein] + NADPH -> NADP+ + (R)-3-hydroxy-cis-vacc-11-enoyl-[acyl-carrier protein]  (cytoplasm)
   Genes: G_UXL06644__46__1 or G_UXL07351__46__1

45. 3-hydroxyacyl-[acyl-carrier-protein] dehydratase (n-C18:1), EC 4.2.1.61
   (R)-3-hydroxy-cis-vacc-11-enoyl-[acyl-carrier protein] -> Trans-3-cis-11-vacceoyl-[acyl-carrier protein] + H2O  (cytoplasm)
   Genes: G_UXL07699__46__1

46. Enoyl-[acyl-carrier-protein] reductase (NADH) (n-C18:1), EC 1.3.1.9
   H+ + Trans-3-cis-11-vacceoyl-[acyl-carrier protein] + NADH -> NAD+ + Cis-octadec-11-enoyl-[acyl-carrier protein] (n-C18:1)  (cytoplasm)
   Genes: G_UXL05932__46__1 or G_UXL07851__46__1 or G_UXL03987__46__1

47. Enoyl-[acyl-carrier-protein] reductase (NADPH) (n-C18:1), EC 1.3.1.10
   H+ + Trans-3-cis-11-vacceoyl-[acyl-carrier protein] + NADPH -> NADP+ + Cis-octadec-11-enoyl-[acyl-carrier protein] (n-C18:1)  (cytoplasm)
   Genes: G_UXL03987__46__1

48. Acyl-[acyl-carrier-protein] synthetase  (n-C16:1)
   Hexadecenoate (n-C16:1) + ATP + Acyl carrier protein -> Cis-hexadec-9-enoyl-[acyl-carrier protein] (n-C16:1) + Diphosphate + AMP  (cytoplasm)
   Genes: G_UXL08144__46__1

49. Acyl-[acyl-carrier-protein] synthetase  (n-C18:1)
   Octadecenoate (n-C18:1) + ATP + Acyl carrier protein -> Diphosphate + Cis-octadec-11-enoyl-[acyl-carrier protein] (n-C18:1) + AMP  (cytoplasm)
   Genes: G_UXL08144__46__1

50. Acyl-[acyl-carrier-protein] synthetase  (n-C10:0), EC 6.2.1.20
   Decanoate (n-C10:0) + ATP + Acyl carrier protein -> Diphosphate + Decanoyl-ACP (n-C10:0ACP) + AMP  (cytoplasm)
   Genes: G_UXL06860__46__1

51. 3-oxoacyl-[acyl-carrier-protein] synthase (n-C12:0), EC 2.3.1.86
   H+ + Decanoyl-ACP (n-C10:0ACP) + Malonyl-[acyl-carrier protein] -> 3-Oxododecanoyl-[acyl-carrier protein] + CO2 + Acyl carrier protein  (cytoplasm)
   Genes: G_UXL06645__46__1

52. 3-oxoacyl-[acyl-carrier-protein] reductase (n-C12:0), EC 2.3.1.86, 2.3.1.-, 2.3.1.85, 1.1.1.100
   H+ + NADPH + 3-Oxododecanoyl-[acyl-carrier protein] <-> NADP+ + (R)-3-Hydroxydodecanoyl-[acyl-carrier protein]  (cytoplasm)
   Genes: G_UXL06644__46__1

53. 3-hydroxyacyl-[acyl-carrier-protein] dehydratase (n-C12:0), EC 2.3.1.85, 4.2.1.58, 4.2.1.60, 2.3.1.86, 4.2.1.61, 4.2.1.59, 2.3.1.-
   (R)-3-Hydroxydodecanoyl-[acyl-carrier protein] -> H2O + Trans-Dodec-2-enoyl-[acyl-carrier protein]  (cytoplasm)
   Genes: G_UXL07699__46__1

54. Enoyl-[acyl-carrier-protein] reductase (NADH) (n-C12:0), EC 2.3.1.-
   H+ + Trans-Dodec-2-enoyl-[acyl-carrier protein] + NADH -> NAD+ + Dodecanoyl-ACP (n-C12:0ACP)  (cytoplasm)
   Genes: G_UXL03987__46__1

55. 3-oxoacyl-[acyl-carrier-protein] synthase (n-C14:0), EC 2.3.1.86
   H+ + Dodecanoyl-ACP (n-C12:0ACP) + Malonyl-[acyl-carrier protein] -> 3-Oxotetradecanoyl-[acyl-carrier protein] + CO2 + Acyl carrier protein  (cytoplasm)
   Genes: G_UXL06645__46__1

56. 3-oxoacyl-[acyl-carrier-protein] reductase (n-C14:0), EC 2.3.1.86, 2.3.1.-, 2.3.1.85, 1.1.1.100
   H+ + NADPH + 3-Oxotetradecanoyl-[acyl-carrier protein] <-> NADP+ + (R)-3-Hydroxytetradecanoyl-[acyl-carrier protein]  (cytoplasm)
   Genes: G_UXL06644__46__1

57. 3-hydroxyacyl-[acyl-carrier-protein] dehydratase (n-C14:0), EC 2.3.1.85, 2.3.1.86, 4.2.1.61, 4.2.1.59, 2.3.1.-
   (R)-3-Hydroxytetradecanoyl-[acyl-carrier protein] -> H2O + Trans-Tetradec-2-enoyl-[acyl-carrier protein]  (cytoplasm)
   Genes: G_UXL07352__46__1 or G_UXL07699__46__1

58. Enoyl-[acyl-carrier-protein] reductase (NADPH) (n-C14:0), EC 2.3.1.86
   H+ + Trans-Tetradec-2-enoyl-[acyl-carrier protein] + NADPH -> NADP+ + Myristoyl-ACP (n-C14:0ACP)  (cytoplasm)
   Genes: G_UXL03987__46__1

59. Enoyl-[acyl-carrier-protein] reductase (NADH) (n-C14:0), EC 2.3.1.-
   H+ + Trans-Tetradec-2-enoyl-[acyl-carrier protein] + NADH -> NAD+ + Myristoyl-ACP (n-C14:0ACP)  (cytoplasm)
   Genes: G_UXL03987__46__1

60. Acyl-[acyl-carrier-protein] synthetase  (n-C8:0), EC 6.2.1.
   Octanoate (n-C8:0) + ATP + Acyl carrier protein -> Diphosphate + Octanoyl-ACP (n-C8:0ACP) + AMP  (cytoplasm)
   Genes: G_UXL08144__46__1 and G_UXL05760__46__1

61. 3-oxoacyl-[acyl-carrier-protein] synthase (n-C10:0), EC 2.3.1.86
   H+ + Octanoyl-ACP (n-C8:0ACP) + Malonyl-[acyl-carrier protein] -> 3-Oxodecanoyl-[acyl-carrier protein] + CO2 + Acyl carrier protein  (cytoplasm)
   Genes: G_UXL06645__46__1

62. 3-oxoacyl-[acyl-carrier-protein] reductase (n-C10:0), EC 2.3.1.86, 2.3.1.-, 2.3.1.85, 1.1.1.100
   H+ + 3-Oxodecanoyl-[acyl-carrier protein] + NADPH <-> NADP+ + (R)-3-Hydroxydecanoyl-[acyl-carrier protein]  (cytoplasm)
   Genes: G_UXL06644__46__1 or G_UXL07351__46__1

63. 3-hydroxyacyl-[acyl-carrier-protein] dehydratase (n-C10:0), EC 2.3.1.85, 4.2.1.58, 4.2.1.60, 2.3.1.86, 4.2.1.61, 4.2.1.59, 2.3.1.-
   (R)-3-Hydroxydecanoyl-[acyl-carrier protein] -> Trans-Dec-2-enoyl-[acyl-carrier protein] + H2O  (cytoplasm)
   Genes: G_UXL07352__46__1 or G_UXL07699__46__1

64. Enoyl-[acyl-carrier-protein] reductase (NADH) (n-C10:0), EC 2.3.1.-
   H+ + Trans-Dec-2-enoyl-[acyl-carrier protein] + NADH -> NAD+ + Decanoyl-ACP (n-C10:0ACP)  (cytoplasm)
   Genes: G_UXL03987__46__1

65. Enoyl-[acyl-carrier-protein] reductase (NADPH) (n-C10:0), EC 2.3.1.86
   H+ + Trans-Dec-2-enoyl-[acyl-carrier protein] + NADPH -> NADP+ + Decanoyl-ACP (n-C10:0ACP)  (cytoplasm)
   Genes: G_UXL03987__46__1

66. Acyl-[acyl-carrier-protein] synthetase  (n-C18:0), EC 6.2.1.20
   Octadecanoate (n-C18:0) + ATP + Acyl carrier protein -> Diphosphate + Octadecanoyl-ACP (n-C18:0ACP) + AMP  (cytoplasm)
   Genes: G_UXL08144__46__1

67. Acyl-[acyl-carrier-protein] synthetase  (n-C12:0), EC 6.2.1.
   ATP + Dodecanoate (n-C12:0) + Acyl carrier protein -> Diphosphate + Dodecanoyl-ACP (n-C12:0ACP) + AMP  (cytoplasm)
   Genes: G_UXL08144__46__1

68. Enoyl-[acyl-carrier-protein] reductase (NADPH) (n-C12:0), EC 2.3.1.86
   H+ + Trans-Dodec-2-enoyl-[acyl-carrier protein] + NADPH -> NADP+ + Dodecanoyl-ACP (n-C12:0ACP)  (cytoplasm)
   Genes: G_UXL03987__46__1

69. Enoyl-[acyl-carrier-protein] reductase (NADPH) (n-C16:1), EC 1.3.1.10
   H+ + Trans-3-cis-9-palmitoleoyl-[acyl-carrier protein] + NADPH -> Cis-hexadec-9-enoyl-[acyl-carrier protein] (n-C16:1) + NADP+  (cytoplasm)
   Genes: G_UXL03987__46__1

70. Fatty-acid-CoA ligase (octadecanoate transport via vectoral Co-A coupling)
   H+ [periplasm] + ATP [cytoplasm] + Octadecanoate (n-C18:0) [periplasm] + CoA [cytoplasm] -> H+ [cytoplasm] + Diphosphate [cytoplasm] + Stearoyl-CoA (n-C18:0CoA) [cytoplasm] + AMP [cytoplasm]
   Genes: G_UXL06039__46__1 or G_UXL06105__46__1 or G_UXL06188__46__1 or G_UXL07491__46__1 or G_UXL07505__46__1 or G_UXL02350__46__1 or G_UXL02664__46__1 or G_UXL02974__46__1 or G_UXL03255__46__1 or G_UXL08256__46__1 or G_UXL03527__46__1 or G_UXL03769__46__1 or G_UXL03769__46__1 or G_UXL03908__46__1 or G_UXL04749__46__1 or G_UXL04895__46__1

71. Fatty-acid-CoA thioesterase (octadecanoate), EC 3.1.2.2
   H2O + Stearoyl-CoA (n-C18:0CoA) -> H+ + Octadecanoate (n-C18:0) + CoA  (cytoplasm)
   Genes: G_UXL06099__46__1

72. Undecaprenyl-diphosphatase
   Undecaprenyl diphosphate + H2O -> H+ + Phosphate + Undecaprenyl phosphate  (cytoplasm)
   Genes: G_UXL04092__46__1 or G_UXL03575__46__1

73. Undecaprenyl-diphosphatase (periplasm)
   Undecaprenyl diphosphate + H2O -> H+ + Undecaprenyl phosphate + Phosphate  (periplasm)
   Genes: G_UXL04092__46__1 or G_UXL03575__46__1

74. D-alanine-D-alanine ligase (reversible), EC 6.3.2.4
   ATP + 2 D-Alanine <-> H+ + ADP + Phosphate + D-Alanyl-D-alanine  (cytoplasm)
   Genes: G_UXL06019__46__1

75. 3-oxoacyl-[acyl-carrier-protein] synthase (n-C12:1), EC 2.3.1.41
   H+ + Malonyl-[acyl-carrier protein] + Cis-dec-3-enoyl-[acyl-carrier protein] (n-C10:1) -> 3-oxo-cis-dodec-5-enoyl-[acyl-carrier protein] + CO2 + Acyl carrier protein  (cytoplasm)
   Genes: G_UXL07350__46__1 or G_UXL07353__46__1 or G_UXL05016__46__1

76. 3-oxoacyl-[acyl-carrier-protein] reductase (n-C12:1), EC 1.1.1.100
   3-oxo-cis-dodec-5-enoyl-[acyl-carrier protein] + H+ + NADPH -> NADP+ + (R)-3-hydroxy-cis-dodec-5-enoyl-[acyl-carrier protein]  (cytoplasm)
   Genes: G_UXL06644__46__1 or G_UXL07351__46__1

77. 3-hydroxyacyl-[acyl-carrier-protein] dehydratase (n-C12:1), EC 4.2.1.61
   (R)-3-hydroxy-cis-dodec-5-enoyl-[acyl-carrier protein] -> Trans-3-cis-5-dodecenoyl-[acyl-carrier protein] + H2O  (cytoplasm)
   Genes: G_UXL07699__46__1

78. Enoyl-[acyl-carrier-protein] reductase (NADH) (n-C12:1), EC 1.3.1.9
   H+ + Trans-3-cis-5-dodecenoyl-[acyl-carrier protein] + NADH -> NAD+ + Cis-dodec-5-enoyl-[acyl-carrier protein] (n-C12:1)  (cytoplasm)
   Genes: G_UXL05932__46__1 or G_UXL07851__46__1 or G_UXL03987__46__1

79. 3-oxoacyl-[acyl-carrier-protein] synthase (n-C14:1), EC 2.3.1.41
   H+ + Cis-dodec-5-enoyl-[acyl-carrier protein] (n-C12:1) + Malonyl-[acyl-carrier protein] -> CO2 + 3-oxo-cis-myristol-7-eoyl-[acyl-carrier protein] + Acyl carrier protein  (cytoplasm)
   Genes: G_UXL07350__46__1 or G_UXL07353__46__1 or G_UXL05016__46__1

80. 3-oxoacyl-[acyl-carrier-protein] reductase (n-C14:1), EC 1.1.1.100
   H+ + NADPH + 3-oxo-cis-myristol-7-eoyl-[acyl-carrier protein] -> NADP+ + (R)-3-hydroxy-cis-myristol-7-eoyl-[acyl-carrier protein]  (cytoplasm)
   Genes: G_UXL06644__46__1 or G_UXL07351__46__1

81. 3-hydroxyacyl-[acyl-carrier-protein] dehydratase (n-C14:1), EC 4.2.1.61
   (R)-3-hydroxy-cis-myristol-7-eoyl-[acyl-carrier protein] -> Trans-3-cis-7-myristoleoyl-[acyl-carrier protein] + H2O  (cytoplasm)
   Genes: G_UXL07699__46__1

82. Enoyl-[acyl-carrier-protein] reductase (NADH) (n-C14:1), EC 1.3.1.9
   H+ + Trans-3-cis-7-myristoleoyl-[acyl-carrier protein] + NADH -> NAD+ + Cis-tetradec-7-enoyl-[acyl-carrier protein] (n-C14:1)  (cytoplasm)
   Genes: G_UXL05932__46__1 or G_UXL07851__46__1 or G_UXL03987__46__1

83. Enoyl-[acyl-carrier-protein] reductase (NADPH) (n-C14:1), EC 1.3.1.10
   H+ + Trans-3-cis-7-myristoleoyl-[acyl-carrier protein] + NADPH -> Cis-tetradec-7-enoyl-[acyl-carrier protein] (n-C14:1) + NADP+  (cytoplasm)
   Genes: G_UXL03987__46__1

84. Enoyl-[acyl-carrier-protein] reductase (NADPH) (n-C12:1), EC 1.3.1.10
   H+ + Trans-3-cis-5-dodecenoyl-[acyl-carrier protein] + NADPH -> NADP+ + Cis-dodec-5-enoyl-[acyl-carrier protein] (n-C12:1)  (cytoplasm)
   Genes: G_UXL03987__46__1

85. 3-oxoacyl-[acyl-carrier-protein] reductase (n-C4:0), EC 1.1.1.100
   H+ + Acetoacetyl-ACP + NADPH <-> NADP+ + (3R)-3-Hydroxyacyl-[acyl-carrier protein]  (cytoplasm)
   Genes: G_UXL06644__46__1 or G_UXL07351__46__1

86. 3-hydroxyacyl-[acyl-carrier-protein] dehydratase (n-C4:0), EC 4.2.1.58
   (3R)-3-Hydroxyacyl-[acyl-carrier protein] -> H2O + But-2-enoyl-[acyl-carrier protein]  (cytoplasm)
   Genes: G_UXL07699__46__1

87. Enoyl-[acyl-carrier-protein] reductase (NADH) (n-C4:0), EC 2.3.1.-
   H+ + But-2-enoyl-[acyl-carrier protein] + NADH -> NAD+ + Butyryl-ACP (n-C4:0ACP)  (cytoplasm)
   Genes: G_UXL03987__46__1

88. 3-oxoacyl-[acyl-carrier-protein] synthase (n-C6:0), EC 2.3.1.86
   H+ + Butyryl-ACP (n-C4:0ACP) + Malonyl-[acyl-carrier protein] -> 3-Oxohexanoyl-[acyl-carrier protein] + CO2 + Acyl carrier protein  (cytoplasm)
   Genes: G_UXL06645__46__1

89. 3-oxoacyl-[acyl-carrier-protein] reductase (n-C6:0), EC 2.3.1.86, 2.3.1.-, 2.3.1.85, 1.1.1.100
   3-Oxohexanoyl-[acyl-carrier protein] + H+ + NADPH <-> NADP+ + (R)-3-Hydroxyhexanoyl-[acyl-carrier protein]  (cytoplasm)
   Genes: G_UXL06644__46__1 or G_UXL07351__46__1

90. 3-hydroxyacyl-[acyl-carrier-protein] dehydratase (n-C6:0), EC 2.3.1.85, 4.2.1.58, 2.3.1.86, 4.2.1.59, 2.3.1.-
   (R)-3-Hydroxyhexanoyl-[acyl-carrier protein] -> Trans-Hex-2-enoyl-[acyl-carrier protein] + H2O  (cytoplasm)
   Genes: G_UXL07352__46__1 or G_UXL07699__46__1

91. Enoyl-[acyl-carrier-protein] reductase (NADH) (n-C6:0), EC 2.3.1.-
   H+ + Trans-Hex-2-enoyl-[acyl-carrier protein] + NADH -> Hexanoyl-ACP (n-C6:0ACP) + NAD+  (cytoplasm)
   Genes: G_UXL03987__46__1

92. 3-oxoacyl-[acyl-carrier-protein] synthase (n-C8:0), EC 2.3.1.86
   H+ + Hexanoyl-ACP (n-C6:0ACP) + Malonyl-[acyl-carrier protein] -> CO2 + 3-Oxooctanoyl-[acyl-carrier protein] + Acyl carrier protein  (cytoplasm)
   Genes: G_UXL06645__46__1

93. 3-oxoacyl-[acyl-carrier-protein] reductase (n-C8:0), EC 2.3.1.86, 2.3.1.-, 2.3.1.85, 1.1.1.100
   H+ + NADPH + 3-Oxooctanoyl-[acyl-carrier protein] <-> (R)-3-Hydroxyoctanoyl-[acyl-carrier protein] + NADP+  (cytoplasm)
   Genes: G_UXL06644__46__1 or G_UXL07351__46__1

94. 3-hydroxyacyl-[acyl-carrier-protein] dehydratase (n-C8:0), EC 2.3.1.85, 4.2.1.58, 2.3.1.86, 4.2.1.61, 4.2.1.59, 2.3.1.-
   (R)-3-Hydroxyoctanoyl-[acyl-carrier protein] -> Trans-Oct-2-enoyl-[acyl-carrier protein] + H2O  (cytoplasm)
   Genes: G_UXL07699__46__1

95. Enoyl-[acyl-carrier-protein] reductase (NADH) (n-C8:0), EC 2.3.1.-
   H+ + Trans-Oct-2-enoyl-[acyl-carrier protein] + NADH -> NAD+ + Octanoyl-ACP (n-C8:0ACP)  (cytoplasm)
   Genes: G_UXL03987__46__1

96. Enoyl-[acyl-carrier-protein] reductase (NADPH) (n-C8:0), EC 2.3.1.86
   H+ + Trans-Oct-2-enoyl-[acyl-carrier protein] + NADPH -> NADP+ + Octanoyl-ACP (n-C8:0ACP)  (cytoplasm)
   Genes: G_UXL03987__46__1

97. Enoyl-[acyl-carrier-protein] reductase (NADPH) (n-C6:0), EC 2.3.1.86
   H+ + Trans-Hex-2-enoyl-[acyl-carrier protein] + NADPH -> Hexanoyl-ACP (n-C6:0ACP) + NADP+  (cytoplasm)
   Genes: G_UXL03987__46__1

98. Enoyl-[acyl-carrier-protein] reductase (NADPH) (n-C4:0), EC 2.3.1.86
   H+ + NADPH + But-2-enoyl-[acyl-carrier protein] -> Butyryl-ACP (n-C4:0ACP) + NADP+  (cytoplasm)
   Genes: G_UXL03987__46__1

99. Glutamine-fructose-6-phosphate transaminase, EC 2.6.1.16
   L-Glutamine + D-Fructose 6-phosphate -> L-Glutamate + D-Glucosamine 6-phosphate  (cytoplasm)
   Genes: G_UXL05434__46__1

100. Glutamate racemase, EC 5.1.1.3
   D-Glutamate <-> L-Glutamate  (cytoplasm)
   Genes: G_UXL04058__46__1

101. Fatty-acid-CoA ligase (octanoate transport via vectoral Co-A coupling)
   H+ [periplasm] + ATP [cytoplasm] + Octanoate (n-C8:0) [periplasm] + CoA [cytoplasm] -> H+ [cytoplasm] + Octanoyl-CoA (n-C8:0CoA) [cytoplasm] + Diphosphate [cytoplasm] + AMP [cytoplasm]
   Genes: G_UXL03908__46__1 or G_UXL03527__46__1

102. Fatty-acid-CoA ligase (hexanoate transport via vectoral Co-A coupling)
   H+ [periplasm] + ATP [cytoplasm] + Hexanoate (n-C6:0) [periplasm] + CoA [cytoplasm] -> H+ [cytoplasm] + Diphosphate [cytoplasm] + Hexanoyl-CoA (n-C6:0CoA) [cytoplasm] + AMP [cytoplasm]
   Genes: G_UXL03908__46__1 or G_UXL03527__46__1

103. Fatty-acid-CoA ligase (decanoate transport via vectoral Co-A coupling)
   H+ [periplasm] + ATP [cytoplasm] + CoA [cytoplasm] + Decanoate (n-C10:0) [periplasm] -> H+ [cytoplasm] + Diphosphate [cytoplasm] + Decanoyl-CoA (n-C10:0CoA) [cytoplasm] + AMP [cytoplasm]
   Genes: G_UXL03908__46__1 or G_UXL03527__46__1

104. Fatty-acid-CoA thioesterase (decanoate), EC 3.1.2.2
   H2O + Decanoyl-CoA (n-C10:0CoA) -> Decanoate (n-C10:0) + H+ + CoA  (cytoplasm)
   Genes: G_UXL08186__46__1

105. Fatty-acid-CoA ligase (dodecanoate transport via vectoral Co-A coupling)
   H+ [periplasm] + ATP [cytoplasm] + Dodecanoate (n-C12:0) [periplasm] + CoA [cytoplasm] -> H+ [cytoplasm] + Dodecanoyl-CoA (n-C12:0CoA) [cytoplasm] + Diphosphate [cytoplasm] + AMP [cytoplasm]
   Genes: G_UXL03908__46__1 or G_UXL03527__46__1

106. Fatty-acid-CoA thioesterase (dodecanoate), EC 3.1.2.2
   Dodecanoyl-CoA (n-C12:0CoA) + H2O -> H+ + Dodecanoate (n-C12:0) + CoA  (cytoplasm)

107. Fatty-acid-CoA ligase (octadecenoate transport via vectoral Co-A coupling)
   Octadecenoate (n-C18:1) [periplasm] + H+ [periplasm] + ATP [cytoplasm] + CoA [cytoplasm] -> H+ [cytoplasm] + Octadecenoyl-CoA (n-C18:1CoA) [cytoplasm] + Diphosphate [cytoplasm] + AMP [cytoplasm]
   Genes: G_UXL03908__46__1 or G_UXL03527__46__1

108. Fatty-acid-CoA ligase (tetradecenoate transport via vectoral Co-A coupling)
   H+ [periplasm] + ATP [cytoplasm] + Tetradecenoate (n-C14:1) [periplasm] + CoA [cytoplasm] -> H+ [cytoplasm] + Tetradecenoyl-CoA (n-C14:1CoA) [cytoplasm] + Diphosphate [cytoplasm] + AMP [cytoplasm]
   Genes: G_UXL03908__46__1 or G_UXL03527__46__1

109. Fatty-acid-CoA ligase (hexadecenoate transport via vectoral Co-A coupling)
   H+ [periplasm] + ATP [cytoplasm] + CoA [cytoplasm] + Hexadecenoate (n-C16:1) [periplasm] -> H+ [cytoplasm] + Hexadecenoyl-CoA (n-C16:1CoA) [cytoplasm] + Diphosphate [cytoplasm] + AMP [cytoplasm]
   Genes: G_UXL03908__46__1 or G_UXL03527__46__1

110. Fatty-acid-CoA thioesterase (hexadecenoate)
   Hexadecenoyl-CoA (n-C16:1CoA) + H2O -> H+ + Hexadecenoate (n-C16:1) + CoA  (cytoplasm)
   Genes: G_UXL05525__46__1

111. Glucose-1-phosphate thymidylyltransferase, EC 2.7.7.24
   H+ + DTTP + D-Glucose 1-phosphate -> Diphosphate + DTDPglucose  (cytoplasm)
   Genes: G_UXL06080__46__1 or G_UXL04973__46__1

112. DTDPglucose 4,6-dehydratase, EC 4.2.1.46
   DTDPglucose -> DTDP-4-dehydro-6-deoxy-D-glucose + H2O  (cytoplasm)
   Genes: G_UXL04970__46__1

Subsystem: Cell Envelope Biosynthesis